# Cardiolipin Biosynthesis CL(a-13:0/18:0/i-19:0/a-21:0) (SMP0697027)

Organism: Rattus norvegicus
Category: Metabolite Pathway / Metabolic
Propagated by homology from SMP0239690

## Description
Cardiolipin (CL) is an important component of the inner mitochondrial membrane where it constitutes about 20% of the total lipid composition. It is essential for the optimal function of numerous enzymes that are involved in mitochondrial energy metabolism (Wikipedia). Cardiolipin biosynthesis occurs mainly in the mitochondria, but there also exists an alternative synthesis route for CDP-diacylglycerol that takes place in the endoplasmic reticulum. This second route may supplement this pathway. All membrane-localized enzymes are coloured dark green in the image. First, dihydroxyacetone phosphate (or glycerone phosphate) from glycolysis is used by the cytosolic enzyme glycerol-3-phosphate dehydrogenase [NAD(+)] to synthesize sn-glycerol 3-phosphate. Second, the mitochondrial outer membrane enzyme glycerol-3-phosphate acyltransferase esterifies an acyl-group to the sn-1 position of sn-glycerol 3-phosphate to form 1-acyl-sn-glycerol 3-phosphate (lysophosphatidic acid or LPA). Third, the enzyme 1-acyl-sn-glycerol-3-phosphate acyltransferase converts LPA into phosphatidic acid (PA or 1,2-diacyl-sn-glycerol 3-phosphate) by esterifying an acyl-group to the sn-2 position of the glycerol backbone. PA is then transferred to the inner mitochondrial membrane to continue cardiolipin synthesis. Fourth, magnesium-dependent phosphatidate cytidylyltransferase catalyzes the conversion of PA into CDP-diacylglycerol. Fifth, CDP-diacylglycerol--glycerol-3-phosphate 3-phosphatidyltransferase synthesizes phosphatidylglycerophosphate (PGP). Sixth, phosphatidylglycerophosphatase and protein-tyrosine phosphatase dephosphorylates PGP to form phosphatidylglycerol (PG). Last, cardiolipin synthase catalyzes the synthesis of cardiolipin by transferring a phosphatidyl group from a second CDP-diacylglycerol to PG. It requires a divalent metal cation cofactor.

## References
PMID 15057822, PMID 22673903, PMID 15489334, PMID 15632090